Pentose phosphate pathway in an organism or community that the file does not name
Subsystem of SRR9205627.asm1 (Gibbons-Lab/2021_microbiome_course_data), a genome-scale metabolic model of an organism or community that the file does not name. It holds 15 reactions and 18 genes.
The model file names no subsystems; reactions are grouped by the subsystem or pathway that their identifiers have in BiGG, VMH, KEGG or MetaCyc, so a group may be only a fragment of its pathway.

- D-Glucose 6-phosphate + Nicotinamide adenine dinucleotide phosphate <-> 6-phospho-D-glucono-1,5-lactone + H+ + Nicotinamide adenine dinucleotide phosphate - reduced in the cytosol. Glucose 6-phosphate dehydrogenase (EC 1.1.1.363, 1.1.1.49), encoded by k141_130_22. Rhea 15841, 15842; KEGG R00835; MetaNetX MNXR99907.
- 6-phospho-D-glucono-1,5-lactone + H2O -> 6-Phospho-D-gluconate + H+ in the cytosol. 6-phosphogluconolactonase (EC 3.1.1.31), encoded by k141_119_121 or k141_130_22 or k141_130_23 or k141_133_76 or k141_87_112. Rhea 12556, 12557; KEGG R02035; MetaNetX MNXR102539.
- 6-Phospho-D-gluconate -> 2-Dehydro-3-deoxy-D-gluconate 6-phosphate + H2O in the cytosol. 6-phosphogluconate dehydratase (EC 4.2.1.12), encoded by k141_75_244. Rhea 17277, 17278; KEGG R02036; MetaNetX MNXR97898.
- 2-Dehydro-3-deoxy-D-gluconate 6-phosphate -> Glyceraldehyde 3-phosphate + Pyruvate in the cytosol. 2-dehydro-3-deoxy-phosphogluconate aldolase (EC 4.1.2.14, 4.1.2.55), encoded by k141_16_4. Rhea 17089, 17090; KEGG R05605; MetaNetX MNXR97897.
- Glyceraldehyde 3-phosphate + Sedoheptulose 7-phosphate <-> D-Erythrose 4-phosphate + D-Fructose 6-phosphate in the cytosol. Transaldolase (EC 2.2.1.2), encoded by k141_99_3. Rhea 17053, 17054; KEGG R01827; MetaNetX MNXR104715.
- Sedoheptulose 1,7-bisphosphate <-> Dihydroxyacetone phosphate + D-Erythrose 4-phosphate in the cytosol. Sedoheptulose 1,7-bisphosphate D-glyceraldehyde-3-phosphate-lyase (EC 4.1.2.13), encoded by k141_109_32. Rhea 30167, 30168; KEGG R01829; MetaNetX MNXR99461.
- D-Erythrose 4-phosphate + D-Xylulose 5-phosphate <-> D-Fructose 6-phosphate + Glyceraldehyde 3-phosphate in the cytosol. Transketolase (EC 2.2.1.1), encoded by k141_25_64. Rhea 27626, 27627; KEGG R01830; MetaNetX MNXR104869.
- Alpha-D-Ribose 5-phosphate + D-Xylulose 5-phosphate <-> Glyceraldehyde 3-phosphate + Sedoheptulose 7-phosphate in the cytosol. Transketolase (EC 2.2.1.1), encoded by k141_25_64. MetaNetX MNXR104868.
- ATP + Sedoheptulose 7-phosphate -> ADP + H+ + Sedoheptulose 1,7-bisphosphate in the cytosol. Phosphofructokinase (s7p) (EC 2.7.1.11), encoded by k141_75_229 or k141_92_63. Rhea 31443, 31444; KEGG R01843; MetaNetX MNXR102510.
- H2O + Sedoheptulose 1,7-bisphosphate -> Phosphate + Sedoheptulose 7-phosphate in the cytosol. Sedoheptulose-bisphosphatase (EC 3.1.3.11, 3.1.3.37), encoded by k141_130_15. Rhea 17461, 17462; KEGG R01845; MetaNetX MNXR104279.
- 6-Phospho-D-gluconate + Nicotinamide adenine dinucleotide phosphate -> CO2 + Nicotinamide adenine dinucleotide phosphate - reduced + D-Ribulose 5-phosphate in the cytosol. Phosphogluconate dehydrogenase (EC 1.1.1.351, 1.1.1.44), encoded by k141_130_21. Rhea 10116, 10117; KEGG R01528; MetaNetX MNXR100389.
- D-Ribulose 5-phosphate <-> D-Xylulose 5-phosphate in the cytosol. Ribulose 5-phosphate 3-epimerase (EC 5.1.3.1), encoded by k141_49_111. Rhea 13677, 13678; KEGG R01529; MetaNetX MNXR104083.
- Alpha-D-Ribose 5-phosphate <-> D-Ribulose 5-phosphate in the cytosol. Ribose-5-phosphate isomerase (EC 5.3.1.6), encoded by k141_25_63 or k141_75_26. MetaNetX MNXR104084.
- D-Glucose 6-phosphate <-> Beta D glucose 6 phosphate in the cytosol. Glucose 6 phosphate isomerase (EC 5.1.3.15, 5.3.1.9), encoded by k141_75_289. MetaNetX MNXR99909.
- Beta D glucose 6 phosphate + Nicotinamide adenine dinucleotide phosphate -> 6-phospho-D-glucono-1,5-lactone + H+ + Nicotinamide adenine dinucleotide phosphate - reduced in the cytosol. Beta-D-Glucose-6-phosphate NADP+ 1-oxoreductase (EC 1.1.1.363, 1.1.1.49), encoded by k141_130_22. KEGG R02736; MetaNetX MNXR99903.